Histidine metabolism in Denitrobacterium detoxificans
Subsystem of 79604.0 (lanl/friendlyNets), a genome-scale metabolic model of Denitrobacterium detoxificans. It holds 9 reactions and 9 genes.
The model file names no subsystems; reactions are grouped by the subsystem or pathway that their identifiers have in BiGG, VMH, KEGG or MetaCyc, so a group may be only a fragment of its pathway.

1. 5-Amino-2-oxopentanoate:2-oxoglutarate aminotransferase (rxn02320_c0), EC 2.6.1.9
   2-Oxoglutarate + L-histidinol-phosphate <-> imidazole acetol-phosphate + L-Glutamate  (cytosol)
   Genes: WP_143117376.1

2. 1-(5-phospho-D-ribosyl)-ATP:diphosphate phospho-alpha-D-ribosyl-transferase (rxn00789_c0), EC 2.4.2.17
   ATP + PRPP -> Phosphoribosyl-ATP + PPi + H+  (cytosol)
   Genes: WP_066660650.1 or WP_066660650.1

3. Phosphoribosyl-ATP pyrophosphohydrolase (rxn02834_c0), EC 3.6.1.31
   H2O + Phosphoribosyl-ATP -> PPi + 2 H+ + Phosphoribosyl-AMP  (cytosol)
   Genes: WP_066660825.1

4. 1-(5-phospho-D-ribosyl)-AMP 1,6-hydrolase (rxn02835_c0), EC 3.5.4.19
   Phosphoribosyl-AMP + H2O <-> phosphoribosylformiminoaicar-phosphate  (cytosol)
   Genes: WP_240480608.1

5. N-(5'-Phospho-D-ribosylformimino)-5-amino-1- (5''-phospho-D-ribosyl)-4-imidazolecarboxamide ketol-isomerase (rxn03175_c0), EC 5.3.1.16
   H+ + phosphoribosylformiminoaicar-phosphate <-> phosphoribulosylformimino-AICAR-phosphate  (cytosol)
   Genes: WP_066660658.1

6. Imidazole-glycerol-3-phosphate synthase (rxn03135_c0), EC 2.4.2.-, 4.1.3.-, 4.3.2.10
   L-Glutamine + phosphoribulosylformimino-AICAR-phosphate -> D-erythro-imidazol-glycerol-phosphate + L-Glutamate + 2 H+ + AICAR  (cytosol)
   Genes: WP_066660660.1 or WP_066660656.1

7. D-erythro-1-(Imidazol-4-yl)glycerol 3-phosphate hydro-lyase (rxn02473_c0), EC 4.2.1.19
   D-erythro-imidazol-glycerol-phosphate -> H2O + imidazole acetol-phosphate  (cytosol)
   Genes: WP_066660654.1

8. L-Histidinol:NAD+ oxidoreductase (rxn02159_c0), EC 1.1.1.23
   L-Histidinol + NAD <-> L-Histidinal + NADH + H+  (cytosol)
   Genes: WP_082867798.1

9. L-Histidinal:NAD+ oxidoreductase (rxn00863_c0), EC 1.1.1.23
   H2O + NAD + L-Histidinal -> L-Histidine + NADH + 2 H+  (cytosol)
   Genes: WP_082867798.1